Thiamine metabolism in Streptococcus thermophilus JIM 8232
Subsystem of KBase model GCF_000253395.1, a genome-scale metabolic model of Streptococcus thermophilus JIM 8232. It holds 5 reactions and 1 gene.
The model file names no subsystems; reactions are grouped by the subsystem or pathway that their identifiers have in BiGG, VMH, KEGG or MetaCyc, so a group may be only a fragment of its pathway.

- ATP + Thiamin <-> AMP + TPP + H+ in the cytosol. ATP:thiamine diphosphotransferase (EC 2.7.6.2), encoded by STH8232_RS08875. KEGG R00619.
- Pyruvate + H+ + Glyceraldehyde3-phosphate -> CO2 + 1-deoxy-D-xylulose5-phosphate in the cytosol. 1-Deoxy-D-xylulose-5-phosphate pyruvate-lyase (carboxylating) (EC 2.2.1.7), no gene assigned. KEGG R05636.
- ATP + H+ + 4-Amino-5-phosphomethyl-2-methylpyrimidine -> ADP + 4-Amino-2-methyl-5-diphosphomethylpyrimidine in the cytosol. ATP:4-amino-2-methyl-5-phosphomethylpyrimidine phosphotransferase (EC 2.7.4.7), no gene assigned. KEGG R04509.
- 4-Methyl-5--2-phosphoethyl-thiazole + 4-Amino-2-methyl-5-diphosphomethylpyrimidine -> PPi + Thiamine phosphate in the cytosol. 2-methyl-4-amino-5-hydroxymethylpyrimidine-diphosphate:4-methyl-5-(2-phosphoethyl)-thiazole 2-methyl-4-aminopyridine-5-methenyltransferase (EC 2.5.1.3), no gene assigned. KEGG R03223.
- ATP + H+ + Thiamine phosphate -> ADP + TPP in the cytosol. ATP:thiamin-phosphate phosphotransferase (EC 2.7.4.16), no gene assigned. KEGG R00617.